AGORA2 Escherichia coli KTE13: Vitamin A metabolism
Organism: Escherichia coli KTE13
6 reactions and 12 genes.

reaction | equation | compartment | EC | gene rule | PMID
Retinol Dehydrogenase (All-Trans) | Nicotinamide adenine dinucleotide + All-trans-Retinol <-> proton + Nicotinamide adenine dinucleotide - reduced + All-trans-Retinal | cytosol | 1.1.1.1, 1.1.1.105 | WAY_RS21750 or WP_000855625.1 or WAY_RS05470 or WAY_RS01805 or WAY_RS16960 or WAY_RS15655 or WP_001389176.1 | -
Retinal Dehydrogenase | Water + Nicotinamide adenine dinucleotide + All-trans-Retinal -> 2 proton + Nicotinamide adenine dinucleotide - reduced + all-trans-retinoate | cytosol | 1.2.1.36 | WAY_RS16075 | -
Retinol Isomerase (11-Cis) | All-trans-Retinol <-> 11-cis-retinol | cytosol | 5.2.1.7 | WP_001216325.1 | -
Long-Chain-Alcohol O-Fatty-Acyltransferase | Palmitoyl-CoA (n-C16:0CoA) + 11-cis-retinol <-> 11-Cis-Retinyl-Palmitate + Coenzyme A | cytosol | 2.3.1.75, 2.3.1.76, 2.3.1.135 | WP_000086722.1 or WAY_RS11845 or WP_000582978.1 | -
Acyl-CoA:retinol O-acyltransferase | Acyl coenzyme A + All-trans-Retinol <-> Retinyl Ester + Coenzyme A + proton | cytosol | - | WP_000582978.1 or WAY_RS11845 or WP_000086722.1 | -
retinal:NAD+ oxidoreductase | 9-cis-Retinal + Water + Nicotinamide adenine dinucleotide <-> 9-cis-retinoate + 2 proton + Nicotinamide adenine dinucleotide - reduced | cytosol | - | WAY_RS16075 | -

Genes: WP_000086722.1, WAY_RS11845, WP_000582978.1, WAY_RS16075, WAY_RS21750, WP_000855625.1, WAY_RS05470, WAY_RS01805, WAY_RS16960, WAY_RS15655, WP_001389176.1, WP_001216325.1